One subsystem of B_vulgatus_HM_720 (behzadk/ParaGEM), a genome-scale metabolic model of an organism or community that the file does not name: 6 reactions and 5 genes.
The model file names no subsystems; reactions are grouped by the subsystem or pathway that their identifiers have in BiGG, VMH, KEGG or MetaCyc, so a group may be only a fragment of its pathway.

- Agmatine + H2O => H+ + Ammonium + N-Carbamoylputrescine in the cytosol. Agmatine deaminase (EC 3.5.3.12), encoded by EIY75279_1.
- 2 H+ + 2 H2O + N-Carbamoylputrescine => Bicarbonate + Ammonium + Putrescine in the cytosol. N-carbamoylputrescine amidohydrolase, encoded by EIY75278_1.
- CO2 + 5,10-Methylenetetrahydrofolate + Nicotinamide adenine dinucleotide - reduced + Ammonium => Glycine + Nicotinamide adenine dinucleotide + 5,6,7,8-Tetrahydrofolate in the cytosol. GLYCL 2 (EC 2.1.2.10), encoded by EIY75683_1.
- 2 H+ + 2 Nitric oxide + 2 Rubredoxin reduced => H2O + Nitrous oxide + 2 Rubredoxin oxidized in the cytosol. Nitric oxide reductase (rubredoxin), encoded by EIY80190_1 and EIY81424_1.
- Menaquinol 8 [cytosol] + Nitrate [periplasm] => Menaquinone 8 [cytosol] + H2O [periplasm] + Nitrite [periplasm]. Nitrate reductase (Menaquinol-8) (periplasm) (EC 1.7.99.4), no gene assigned.
- 3 Menaquinol 8 [cytosol] + 2 H+ [periplasm] + Nitrite [periplasm] => 3 Menaquinone 8 [cytosol] + 2 H2O [periplasm] + Ammonium [periplasm]. Nitrite Reductase (Menaquinole-8, periplasm), no gene assigned.

Genes: EIY75279_1, EIY75278_1, EIY75683_1, EIY80190_1, EIY81424_1

Subsystem: Nitrogen metabolism